ubiquinol-10 biosynthesis (eukaryotic) in an organism or community that the file does not name
Subsystem of gapseq_com (YunliEricHsieh/IMIC), a genome-scale metabolic model of an organism or community that the file does not name. It holds 21 reactions and 29 genes.
The model file names no subsystems; reactions are grouped by the subsystem or pathway that their identifiers have in BiGG, VMH, KEGG or MetaCyc, so a group may be only a fragment of its pathway.

reaction | equation | compartment | EC | gene rule | PMID
MNXR145176_c8: R05616 | 4-Hydroxybenzoate-c0 + all-trans-Hexaprenyl diphosphate-c0 -> H+-c0 + PPi-c0 + 3-Hexaprenyl-4-hydroxybenzoate-c0 | c 8 | - | HLX50_19435 | -
MNXR190436_c8_r: S-adenosyl-L-methionine:3-hexaprenyl-4,5-dihydroxylate O-methyltransferase | H+-c0 + S-Adenosyl-homocysteine-c0 + 3-Hexaprenyl-4-hydroxy-5-methoxybenzoate-c0 -> S-Adenosyl-L-methionine-c0 + 3-Hexaprenyl-4,5-dihydroxybenzoate-c0 | c 8 | - | HLX50_09775 or HLX50_11705 or HLX50_18945 | -
MNXR190436_c8: S-adenosyl-L-methionine:3-hexaprenyl-4,5-dihydroxylate O-methyltransferase | S-Adenosyl-L-methionine-c0 + 3-Hexaprenyl-4,5-dihydroxybenzoate-c0 -> H+-c0 + S-Adenosyl-homocysteine-c0 + 3-Hexaprenyl-4-hydroxy-5-methoxybenzoate-c0 | c 8 | - | (HLX50_02790 or HLX50_11605) and HLX50_07755 and HLX50_11730 | -
MNXR110921_c8_r: S-adenosyl-L-methionine:2-nonaprenyl-3-methyl-5-hydroxy-6-methoxy-1,4-benzoquinone 3-O-methyltransferase | Ubiquinone-9-c0 + S-Adenosyl-homocysteine-c0 -> S-Adenosyl-L-methionine-c0 + 3-Demethylubiquinone-9-c0 | c 8 | - | HLX50_01035 or HLX50_03260 or HLX50_03455 or HLX50_14990 or HLX50_20295 or HLX50_22670 or HLX50_20085 or HLX50_22525 | -
MNXR109269_c8: R04983 | S-Adenosyl-L-methionine-c0 + 2-Hexaprenyl-6-methoxy-1,4-benzoquinone-c0 -> H+-c0 + S-Adenosyl-homocysteine-c0 + 2-Hexaprenyl-3-methyl-6-methoxy-1,4-benzoquinone-c0 | c 8 | - | HLX50_05355 or HLX50_09775 or HLX50_10420 or HLX50_18945 or HLX50_19225 | -
MNXR153380_c8_r: 5-demethylubiquinone-8 methyltransferase | H+-c0 + S-Adenosyl-homocysteine-c0 + Ubiquinol-8-c0 -> S-Adenosyl-L-methionine-c0 + 2-Octaprenyl-3-methyl-5-hydroxy-6-methoxy-1,4-benzoquinol-c0 | c 8 | - | - | -
MNXR188982_c8 | S-Adenosyl-L-methionine-c0 + 2-Octaprenyl-6-methoxy-1,4-benzoquinone-c0 -> H+-c0 + S-Adenosyl-homocysteine-c0 + 2-Octaprenyl-3-methyl-6-methoxy-1,4-benzoquinone-c0 | c 8 | - | HLX50_05355 or HLX50_09775 or HLX50_19225 | -
MNXR149256_c8_r: R05614 | H+-c0 + S-Adenosyl-homocysteine-c0 + Ubiquinone-8-c0 -> S-Adenosyl-L-methionine-c0 + 2-Octaprenyl-3-methyl-5-hydroxy-6-methoxy-1,4-benzoquinone-c0 | c 8 | - | - | -
MNXR110921_c8: S-adenosyl-L-methionine:2-nonaprenyl-3-methyl-5-hydroxy-6-methoxy-1,4-benzoquinone 3-O-methyltransferase | S-Adenosyl-L-methionine-c0 + 3-Demethylubiquinone-9-c0 -> Ubiquinone-9-c0 + S-Adenosyl-homocysteine-c0 | c 8 | - | HLX50_07305 or HLX50_07780 | -
MNXR107349_c8_r: S-adenosyl-L-methionine:2-hexaprenyl-3-methyl-5-hydroxy-6-methoxy-1,4-benzoquinone 3-O-methyltransferase | S-Adenosyl-homocysteine-c0 + Ubiquinone-6-c0 -> S-Adenosyl-L-methionine-c0 + 2-Hexaprenyl-3-methyl-5-hydroxy-6-methoxy-1,4-benzoquinone-c0 | c 8 | - | HLX50_18905 | -
MNXR153380_c8: 5-demethylubiquinone-8 methyltransferase | S-Adenosyl-L-methionine-c0 + 2-Octaprenyl-3-methyl-5-hydroxy-6-methoxy-1,4-benzoquinol-c0 -> H+-c0 + S-Adenosyl-homocysteine-c0 + Ubiquinol-8-c0 | c 8 | - | HLX50_03260 or HLX50_14990 or HLX50_20295 or HLX50_22670 | -
MNXR151934_c8_r: S-adenosyl-L-methionine:3-Polyprenyl-4,5-dihydroxylate 5-O-methyltransferase | H+-c0 + S-Adenosyl-homocysteine-c0 + 3-Polyprenyl-4-hydroxy-5-methoxybenzoate-c0 -> S-Adenosyl-L-methionine-c0 + 3-Polyprenyl-4,5-dihydroxybenzoate-c0 | c 8 | - | HLX50_12035 | -
MNXR189261_c8: 2-OCTAPRENYL-METHOXY-BENZOQ-METH-RXN.c | S-Adenosyl-L-methionine-c0 + 2-Octaprenyl-6-methoxy-1,4-benzoquinol-c0 -> H+-c0 + S-Adenosyl-homocysteine-c0 + 2-Octaprenyl3-methyl-6-methoxy- 1,4-benzoquinol-c0 | c 8 | - | HLX50_03260 or HLX50_14990 or HLX50_20295 or HLX50_22670 | -
MNXR173586_c8_r: R08781 | H+-c0 + S-Adenosyl-homocysteine-c0 + Q-c0 -> S-Adenosyl-L-methionine-c0 + 2-Polyprenyl-3-methyl-5-hydroxy-6-methoxy-1,4-benzoquinone-c0 | c 8 | - | - | -
MNXR149256_c8: R05614 | S-Adenosyl-L-methionine-c0 + 2-Octaprenyl-3-methyl-5-hydroxy-6-methoxy-1,4-benzoquinone-c0 -> H+-c0 + S-Adenosyl-homocysteine-c0 + Ubiquinone-8-c0 | c 8 | - | HLX50_07235 | -
MNXR107349_c8: S-adenosyl-L-methionine:2-hexaprenyl-3-methyl-5-hydroxy-6-methoxy-1,4-benzoquinone 3-O-methyltransferase | S-Adenosyl-L-methionine-c0 + 2-Hexaprenyl-3-methyl-5-hydroxy-6-methoxy-1,4-benzoquinone-c0 -> S-Adenosyl-homocysteine-c0 + Ubiquinone-6-c0 | c 8 | - | HLX50_21315 | -
MNXR151934_c8: S-adenosyl-L-methionine:3-Polyprenyl-4,5-dihydroxylate 5-O-methyltransferase | S-Adenosyl-L-methionine-c0 + 3-Polyprenyl-4,5-dihydroxybenzoate-c0 -> H+-c0 + S-Adenosyl-homocysteine-c0 + 3-Polyprenyl-4-hydroxy-5-methoxybenzoate-c0 | c 8 | - | HLX50_00875 | -
MNXR173584_c8: R08774 | S-Adenosyl-L-methionine-c0 + 2-Polyprenyl-6-methoxy-1,4-benzoquinone-c0 -> H+-c0 + S-Adenosyl-homocysteine-c0 + 2-Polyprenyl-3-methyl-6-methoxy-1,4-benzoquinone-c0 | c 8 | - | HLX50_20120 | -
MNXR173586_c8: R08781 | S-Adenosyl-L-methionine-c0 + 2-Polyprenyl-3-methyl-5-hydroxy-6-methoxy-1,4-benzoquinone-c0 -> H+-c0 + S-Adenosyl-homocysteine-c0 + Q-c0 | c 8 | - | HLX50_05355 or HLX50_09775 or HLX50_10420 or HLX50_18945 or HLX50_19225 | -
MNXR110956_c8: solanesyl-diphosphate:4-hydroxybenzoate nonaprenyltransferase | 4-Hydroxybenzoate-c0 + Solanesyl diphosphate-c0 -> H+-c0 + PPi-c0 + Nonaprenyl-4-hydroxybenzoate-c0 | c 8 | - | HLX50_21220 | -
MNXR153395_c8: (2E,6E)-farnesyl-diphosphate:isopentenyl-diphosphate farnesyltranstransferase (adding 7 isopentenyl units) | Farnesyldiphosphate-c0 + 7 Isopentenyldiphosphate-c0 -> 7 H+-c0 + 7 PPi-c0 + all trans Decaprenyl diphosphate-c0 | c 8 | - | HLX50_20060 | -